Organism: Rattus norvegicus
Category: Metabolic

Description
A triglyceride (TG, triacylglycerol, TAG, or triacylglyceride) is an ester derived from glycerol and three fatty acids. Triglycerides are the main constituents of body fat in humans and other animals, as well as vegetable fat. They are also present in the blood to enable the bidirectional transference of adipose fat and blood glucose from the liver, and are a major component of human skin oils (Wikipedia). De novo biosynthesis of triglycerides is also known as the phosphatidic acid pathway, and it is mainly associated with the liver and adipose tissue. All membrane-localized enzymes are coloured dark green in the image. First, dihydroxyacetone phosphate (or glycerone phosphate) from glycolysis is used by the cytosolic enzyme glycerol-3-phosphate dehydrogenase [NAD(+)] to synthesize sn-glycerol 3-phosphate. Second, the mitochondrial outer membrane enzyme glycerol-3-phosphate acyltransferase esterifies an acyl-group to the sn-1 position of sn-glycerol 3-phosphate to form 1-acyl-sn-glycerol 3-phosphate (lysophosphatidic acid or LPA). The next three steps are localized to the endoplasmic reticulum membrane. The enzyme 1-acyl-sn-glycerol-3-phosphate acyltransferase converts LPA into phosphatidic acid (1,2-diacyl-sn-glycerol 3-phosphate) by esterifying an acyl-group to the sn-2 position of the glycerol backbone. Next, magnesium-dependent phosphatidate phosphatase catalyzes the conversion of phosphatidic acid into diacylglycerol. Last, the enzyme diacylglycerol O-acyltransferase synthesizes triacylglycerol from diacylglycerol and a fatty acyl-CoA.

Proteins
Glycerol-3-phosphate dehydrogenase [NAD(+)] (Gpd1l, D3ZAP9); Glycerol-3-phosphate acyltransferase 2, mitochondrial (Gpat2, D3ZI76); 1-acylglycerol-3-phosphate O-acyltransferase 1; Lipin 2; Diacylglycerol O-acyltransferase 1 (Dgat1, Q9ERM3)

Metabolites
Coenzyme A; DG(20:0/i-13:0/0:0); Dihydroxyacetone phosphate; Eicosanoyl-CoA; Glycerol 3-phosphate; Hydrogen Ion; Isoeicosanoyl-CoA; Isotridecanoyl-CoA; LPA(20:0/0:0); NAD; NADH; PA(20:0/i-13:0); Phosphate; TG(20:0/i-13:0/i-20:0); Water

Steps
1. NADH + Dihydroxyacetone phosphate + Hydrogen Ion => NAD + Glycerol 3-phosphate; catalysed by Glycerol-3-phosphate dehydrogenase [NAD(+)], cytoplasmic (Gpd1l)
2. Eicosanoyl-CoA + Glycerol 3-phosphate => Coenzyme A + LPA(20:0/0:0); catalysed by Glycerol-3-phosphate acyltransferase 2, mitochondrial (Gpat2)
3. Transport: LPA(20:0/0:0) [Mitochondrial Outer Membrane] => LPA(20:0/0:0) [Endoplasmic Reticulum Membrane]
4. LPA(20:0/0:0) + Isotridecanoyl-CoA => Coenzyme A + PA(20:0/i-13:0); catalysed by 1-acylglycerol-3-phosphate O-acyltransferase 1
5. Water + PA(20:0/i-13:0) => DG(20:0/i-13:0/0:0) + Phosphate; catalysed by Lipin 2
6. DG(20:0/i-13:0/0:0) + Isoeicosanoyl-CoA => Coenzyme A + TG(20:0/i-13:0/i-20:0); catalysed by Diacylglycerol O-acyltransferase (Dgat1)

Linked pathways
Glycolysis via Dihydroxyacetone phosphate

Pathway: De Novo Triacylglycerol Biosynthesis TG(20:0/i-13:0/i-20:0) (SMP0105671, PW106712)